One subsystem of 1199191.3 (emmamglass/PATHGENN), a genome-scale metabolic model of Legionella pneumophila subsp. pneumophila str. Thunder Bay: 7 reactions and 10 genes.
The model file names no subsystems; reactions are grouped by the subsystem or pathway that their identifiers have in BiGG, VMH, KEGG or MetaCyc, so a group may be only a fragment of its pathway.
The model names genes by KEGG entries, such as lpn:lpg1351. These are probably homologs, not this organism's own genes.

1. D-Glyceraldehyde:Nad+ Oxidoreductase, EC 1.2.1.3
   H2O + NAD + D-Glyceraldehyde → NADH + 2 H+ + Glycerate  (cytosol)
   Genes: lpn:lpg1351 or bxe:Bxe_A0172

2. UDPglucose:1,2-diacylglycerol 3-D-glucosyltransferase, EC 2.4.1.157, 2.4.1.336
   1,2-Diacyl-sn-glycerol + UDP-glucose ⇌ Glcbeta1->3acyl2Gro + UDP  (cytosol)
   Genes: taci:TDSAC_1473

3. ATP:1,2-diacylglycerol 3-phosphotransferase, EC 2.7.1.107
   ATP + 1,2-Diacyl-sn-glycerol ⇌ 1,2-diacyl-sn-glycerol 3-phosphate + ADP + H+  (cytosol)
   Genes: bng:EH206_07575 or mhua:MCHK_4204

4. Diacylglycerol Acylhydrolase, EC 3.1.1.3, 3.1.1.79
   H2O + 1,2-Diacyl-sn-glycerol ⇌ Glyceride + Carboxylic acid + H+  (cytosol)
   Genes: ome:OLMES_3852 or ica:Intca_1057 or ote:Oter_1332

5. Monoacylglycerol Acylhydrolase, EC 3.1.1.23, 3.1.1.79
   H2O + Glyceride ⇌ Carboxylic acid + H+ + Glycerol  (cytosol)
   Genes: mrm:A7982_13246

6. ATP:glycerol 3-phosphotransferase, EC 2.7.1.30
   ATP + Glycerol ⇌ ADP + H+ + Glycerol-3-phosphate  (cytosol)
   Genes: lpn:lpg1414

7. Triacylglycerol acylhydrolase, EC 3.1.1.3
   Triglyceride + H2O ⇌ 1,2-Diacyl-sn-glycerol + H+ + Fatty acid  (cytosol)
   Genes: ome:OLMES_3852 or ica:Intca_1057 or ote:Oter_1332

Subsystem: Glycerolipid metabolism